One subsystem of MGYG000316425.gff (ParkinsonLab/ChickenGIT_modeling), a genome-scale metabolic model of an organism or community that the file does not name: 8 reactions and 5 genes.
The model file names no subsystems; reactions are grouped by the subsystem or pathway that their identifiers have in BiGG, VMH, KEGG or MetaCyc, so a group may be only a fragment of its pathway.

1. D-fructose-1,6-bisphosphate D-glyceraldehyde-3-phosphate-lyase (glycerone-phosphate-forming), EC 4.1.2.13, 4.1.2.7
   D-fructose-1,6-bisphosphate ⇌ Glyceraldehyde3-phosphate + Glycerone-phosphate  (cytosol)
   Genes: MGYG000316425_2_72092_73003

2. D-glyceraldehyde-3-phosphate aldose-ketose-isomerase, EC 5.3.1.1
   Glyceraldehyde3-phosphate ⇌ Glycerone-phosphate  (cytosol)
   Genes: MGYG000316425_21_3491_2763

3. Sedoheptulose 1,7-bisphosphate D-glyceraldehyde-3-phosphate-lyase, EC 4.1.2.13, 4.1.2.7
   Sedoheptulose 1,7-bisphosphate ⇌ Glycerone-phosphate + D-Erythrose4-phosphate  (cytosol)
   Genes: MGYG000316425_2_72092_73003

4. D-Fructose 1-phosphate D-glyceraldehyde-3-phosphate-lyase, EC 4.1.2.13, 4.1.2.7
   D-fructose-1-phosphate ⇌ Glycerone-phosphate + D-Glyceraldehyde  (cytosol)
   Genes: MGYG000316425_2_72092_73003

5. beta-D-fructose-1,6-bisphosphate D-glyceraldehyde-3-phosphate-lyase (glycerone-phosphate-forming), EC 4.1.2.13, 4.1.2.7
   1,6-di-O-phosphonato-beta-D-fructofuranose ⇌ Glyceraldehyde3-phosphate + Glycerone-phosphate  (cytosol)
   Genes: MGYG000316425_2_72092_73003

6. D-Glyceraldehyde-3-phosphate:NAD+ oxidoreductase(phosphorylating), EC 1.2.1.12
   Phosphate + NAD + Glyceraldehyde3-phosphate ⇌ H+ + NADH + 1,3-Bisphospho-D-glycerate  (cytosol)
   Genes: MGYG000316425_5_33848_34825

7. ATP:3-phospho-D-glycerate 1-phosphotransferase, EC 2.7.2.3
   ATP + 3-Phosphoglycerate ⇌ ADP + 1,3-Bisphospho-D-glycerate  (cytosol)
   Genes: MGYG000316425_21_4672_3503

8. 2-Phospho-D-glycerate 2,3-phosphomutase, EC 5.4.2.12
   2-Phospho-D-glycerate ⇌ 3-Phosphoglycerate  (cytosol)
   Genes: MGYG000316425_6_23467_24948

Subsystem: gluconeogenesis I